One subsystem of AGORA2 Campylobacter jejuni subsp jejuni xy259, a genome-scale metabolic model of Campylobacter jejuni subsp jejuni xy259, version 2.01: 21 reactions and 29 genes.

1. alcohol dehydrogenase (ethanol), EC 1.1.1.1, 1.1.1.71
   Ethanol + Nicotinamide adenine dinucleotide <-> Acetaldehyde + proton + Nicotinamide adenine dinucleotide - reduced  (cytosol)
   Genes: (CJMHH1_RS09300 or WP_002864264.1) or (WP_002864264.1 or CJMHH1_RS09300)

2. Aldehyde Dehydrogenase (Acetaldehyde, NAD), EC 1.2.1.3, 1.2.1.5
   Acetaldehyde + Water + Nicotinamide adenine dinucleotide -> Acetate + 2 proton + Nicotinamide adenine dinucleotide - reduced  (cytosol)
   Genes: WP_002864164.1 or WP_002864165.1

3. Acetyl Coenzyme A Synthetase, EC 6.2.1.1
   Acetate + ATP + Coenzyme A -> Acetyl-CoA + AMP + Diphosphate  (cytosol)
   Genes: CJMHH1_RS09245 or WP_002935660.1

4. Enolase, EC 4.2.1.11
   D-Glycerate 2-phosphate <-> Water + Phosphoenolpyruvate  (cytosol)
   Genes: WP_002851519.1 or CJMHH1_RS00250

5. Pyruvate Kinase, EC 2.7.1.40
   ADP + proton + Phosphoenolpyruvate -> ATP + Pyruvate  (cytosol)
   Genes: CJMHH1_RS07030 or WP_002858708.1

6. L-Lactate Dehydrogenase, EC 1.1.1.27
   L-lactate + Nicotinamide adenine dinucleotide <-> proton + Nicotinamide adenine dinucleotide - reduced + Pyruvate  (cytosol)
   Genes: (CJMHH1_RS08265 or WP_002864828.1) or (CJMHH1_RS08265 or WP_002864828.1)

7. phosphoenolpyruvate synthase, EC 2.7.9.2
   ATP + Water + Pyruvate -> AMP + 2 proton + Phosphoenolpyruvate + hydrogenphosphate  (cytosol)
   Genes: CJMHH1_RS08115

8. Fructose-Bisphosphate Aldolase, EC 4.1.2.13
   D-Fructose 1,6-bisphosphate <-> Dihydroxyacetone phosphate + Glyceraldehyde 3-phosphate  (cytosol)
   Genes: CJMHH1_RS00165

9. Triose-Phosphate Isomerase, EC 5.3.1.1
   Dihydroxyacetone phosphate <-> Glyceraldehyde 3-phosphate  (cytosol)
   Genes: CJMHH1_RS08030 or WP_002851196.1

10. Glyceraldehyde-3-Phosphate Dehydrogenase, EC 1.2.1.12, 1.2.1.59
   Glyceraldehyde 3-phosphate + Nicotinamide adenine dinucleotide + hydrogenphosphate <-> 3-Phospho-D-glyceroyl phosphate + proton + Nicotinamide adenine dinucleotide - reduced  (cytosol)
   Genes: CJMHH1_RS08040

11. Diphosphoglyceromutase, EC 5.4.2.4
   3-Phospho-D-glyceroyl phosphate <-> 2,3-bisphosphonato-D-glycerate(5-) + proton  (cytosol)
   Genes: CJMHH1_RS08060

12. Phosphoglycerate Kinase, EC 2.7.2.3
   3-Phospho-D-glycerate + ATP <-> 3-Phospho-D-glyceroyl phosphate + ADP  (cytosol)
   Genes: WP_002855324.1 or CJMHH1_RS08035

13. Fructose-Bisphosphatase, EC 3.1.3.11
   D-Fructose 1,6-bisphosphate + Water -> D-Fructose 6-phosphate + hydrogenphosphate  (cytosol)
   Genes: CJMHH1_RS03635 or CJMHH1_RS00655

14. beta-D-Glucose 6-phosphate ketol-isomerase, EC 5.3.1.9
   beta-D-glucose 6-phosphate <-> D-Fructose 6-phosphate  (cytosol)
   Genes: CJMHH1_RS09235 or WP_002855462.1

15. Glucose-6-Phosphate Isomerase, EC 5.3.1.9
   D-Glucose 6-phosphate <-> D-Fructose 6-phosphate  (cytosol)
   Genes: CJMHH1_RS09235 or WP_002855462.1

16. pyruvate dehydrogenase (dihydrolipoamide dehydrogenase), EC 1.8.1.4
   dihydrolipoamide + Nicotinamide adenine dinucleotide -> proton + lipoamide + Nicotinamide adenine dinucleotide - reduced  (cytosol)
   Genes: CJMHH1_RS05825

17. Phosphoenolpyruvate Carboxykinase (GTP), EC 4.1.1.32
   GTP + Oxaloacetate -> Carbon dioxide + GDP + Phosphoenolpyruvate  (cytosol)
   Genes: CJMHH1_RS03725

18. Phosphoglycerate Mutase, EC 5.4.2.1, 5.4.2.11, 5.4.2.12
   D-Glycerate 2-phosphate <-> 3-Phospho-D-glycerate  (cytosol)
   Genes: WP_002852934.1 or (WP_002858599.1 or CJMHH1_RS01490)

19. Phosphoglucomutase, EC 5.4.2.2, 5.4.2.5, 5.4.2.8
   D-Glucose 1-phosphate <-> D-Glucose 6-phosphate  (cytosol)
   Genes: CJMHH1_RS08060

20. alpha-D-Glucose 6-phosphate ketol-isomerase, EC 5.3.1.9
   D-Glucose 6-phosphate <-> beta-D-glucose 6-phosphate  (cytosol)
   Genes: CJMHH1_RS09235 or WP_002855462.1

21. D-Glyceraldehyde:NAD+ Oxidoreductase Ec:1.2.1.3
   D-Glyceraldehyde + Water + Nicotinamide adenine dinucleotide <-> D-glycerate + 2 proton + Nicotinamide adenine dinucleotide - reduced  (cytosol)
   Genes: WP_002864164.1 or WP_002864165.1

Genes: CJMHH1_RS09245, WP_002935660.1, CJMHH1_RS09300, WP_002864264.1, WP_002864164.1, WP_002864165.1, CJMHH1_RS08060, WP_002851519.1, CJMHH1_RS00250, CJMHH1_RS00165, CJMHH1_RS03635, CJMHH1_RS00655, CJMHH1_RS09235, WP_002855462.1, CJMHH1_RS08040, CJMHH1_RS08265, WP_002864828.1, CJMHH1_RS05825, CJMHH1_RS03725, WP_002855324.1, CJMHH1_RS08035, WP_002852934.1, WP_002858599.1, CJMHH1_RS01490, CJMHH1_RS08115, CJMHH1_RS07030, WP_002858708.1, CJMHH1_RS08030, WP_002851196.1

Subsystem: Glycolysis/gluconeogenesis